A KEGG organism pathway
Organism: Halopseudomonas maritima (Prokaryotes > Bacteria > other Gammaproteobacteria > Halopseudomonas)
The steps and any description are KEGG's general ones. This genome's genes are matched to them by orthology.

Reaction sequence 1
1. ADP => dADP. dADP + Thioredoxin disulfide + H2O <=> Thioredoxin + ADP (R02017, EC 1.17.4.1). Catalysed by ribonucleoside-diphosphate reductase alpha chain: HV822_02025; ribonucleoside-diphosphate reductase beta chain: HV822_02030.
2. dADP <=> dATP. ATP + dADP <=> ADP + dATP (R01137, EC 2.7.4.6). Catalysed by nucleoside-diphosphate kinase: ndk (HV822_05090).
3. New starting compound: GDP => dGDP. dGDP + Thioredoxin disulfide + H2O <=> GDP + Thioredoxin (R02019, EC 1.17.4.1). Catalysed by ribonucleoside-diphosphate reductase alpha chain: HV822_02025; ribonucleoside-diphosphate reductase beta chain: HV822_02030.
4. dGDP <=> dGTP. ATP + dGDP <=> ADP + dGTP (R01857, EC 2.7.4.6). Catalysed by nucleoside-diphosphate kinase: ndk.
5. New starting compound: CDP => dCDP. dCDP + Thioredoxin disulfide + H2O <=> Thioredoxin + CDP (R02024, EC 1.17.4.1). Catalysed by ribonucleoside-diphosphate reductase alpha chain: HV822_02025; ribonucleoside-diphosphate reductase beta chain: HV822_02030.
6. dCDP <=> dCTP. ATP + dCDP <=> ADP + dCTP (R02326, EC 2.7.4.6). Catalysed by nucleoside-diphosphate kinase: ndk.
7. New starting compound: UDP <=> dUDP. dUDP + Thioredoxin disulfide + H2O <=> Thioredoxin + UDP (R02018, EC 1.17.4.1). Catalysed by ribonucleoside-diphosphate reductase alpha chain: HV822_02025; ribonucleoside-diphosphate reductase beta chain: HV822_02030.
8. dUDP <=> dUTP. ATP + dUDP <=> ADP + dUTP (R02331, EC 2.7.4.6). Catalysed by nucleoside-diphosphate kinase: ndk.

Reaction sequence 2
1. UDP <=> dUDP. Reaction R02018 (HV822_02025, HV822_02030), as in step 7 of reaction sequence 1.
2. dUDP <=> dUTP. Reaction R02331 (ndk), as in step 8 of reaction sequence 1.
3. dUTP => dUMP. dUTP + H2O <=> dUMP + Diphosphate (R02100, EC 3.6.1.23). Catalysed by dUTP diphosphatase: dut (HV822_09315).
4. dUMP => dTMP. dUMP + 5,10-Methylenetetrahydrofolate <=> Dihydrofolate + dTMP (R02101, EC 2.1.1.45). Catalysed by thymidylate synthase: HV822_05675.
5. dTMP => dTDP. ATP + dTMP <=> ADP + dTDP (R02094, EC 2.7.4.9). Catalysed by dTMP kinase: tmk (HV822_16220).
6. dTDP <=> dTTP. ATP + dTDP <=> ADP + dTTP (R02093, EC 2.7.4.6). Catalysed by nucleoside-diphosphate kinase: ndk.

Reaction sequence 3
1. IMP => Xanthosine 5'-phosphate. IMP + NAD+ + H2O <=> Xanthosine 5'-phosphate + NADH + H+ (R01130, EC 1.1.1.205). Catalysed by IMP dehydrogenase: guaB (HV822_05020).
2. Xanthosine 5'-phosphate => GMP. ATP + Xanthosine 5'-phosphate + Ammonia <=> AMP + Diphosphate + GMP (R01230, EC 6.3.5.2). Catalysed by GMP synthase (glutamine-hydrolysing): guaA (HV822_05015). Alternatively: ATP + Xanthosine 5'-phosphate + L-Glutamine + H2O <=> AMP + Diphosphate + GMP + L-Glutamate (R01231, EC 6.3.5.2). Catalysed by GMP synthase (glutamine-hydrolysing): guaA.
3. GMP <=> GDP. ATP + GMP <=> ADP + GDP (R00332, EC 2.7.4.8). Catalysed by guanylate kinase: gmk (HV822_09190).
4. GDP <=> GTP. ATP + GDP <=> ADP + GTP (R00330, EC 2.7.4.6). Catalysed by nucleoside-diphosphate kinase: ndk.

Reaction sequence 4
1. UMP <=> UDP. ATP + UMP <=> ADP + UDP (R00158, EC 2.7.4.22). Catalysed by uridylate kinase: pyrH (HV822_13520).
2. UDP <=> UTP. ATP + UDP <=> ADP + UTP (R00156, EC 2.7.4.6). Catalysed by nucleoside-diphosphate kinase: ndk.
3. UTP => CTP. ATP + UTP + Ammonia <=> ADP + Orthophosphate + CTP (R00571, EC 6.3.4.2). Catalysed by CTP synthase: HV822_13600. Alternatively: ATP + UTP + L-Glutamine + H2O <=> ADP + Orthophosphate + CTP + L-Glutamate (R00573, EC 6.3.4.2). Catalysed by CTP synthase: HV822_13600.
4. CTP <=> CDP. ATP + CDP <=> ADP + CTP (R00570, EC 2.7.4.6). Catalysed by nucleoside-diphosphate kinase: ndk.

Reaction sequence 5 (genes listed for only part of it)
1. AMP => IMP. Reaction R00181. No gene is listed for this step.
2. IMP => Inosine. IMP + H2O <=> Inosine + Orthophosphate (R01126, EC 3.1.3.5, 3.1.3.-). Catalysed by 5'-nucleotidase: HV822_00895; 5'/3'-nucleotidase: surE (HV822_14910), surE (HV822_15490); GMP/IMP 5'-nucleotidase: yrfG (HV822_05560).
3. From the substrate of step 1: AMP => Adenosine. AMP + H2O <=> Adenosine + Orthophosphate (R00183, EC 3.1.3.5). Catalysed by 5'-nucleotidase: HV822_00895; 5'/3'-nucleotidase: surE.
4. Adenosine => Inosine. Adenosine + H2O <=> Inosine + Ammonia (R01560, EC 3.5.4.4). Catalysed by purine-nucleoside/S-methyl-5'-thioadenosine phosphorylase / adenosine deaminase: pgeF (HV822_04360).
5. Inosine <=> Hypoxanthine. Inosine + Orthophosphate <=> Hypoxanthine + alpha-D-Ribose 1-phosphate (R01863, EC 2.4.2.1). Catalysed by purine-nucleoside/S-methyl-5'-thioadenosine phosphorylase / adenosine deaminase: pgeF; purine/pyrimidine-nucleoside phosphorylase: HV822_00780.
6. Hypoxanthine => Xanthine. Hypoxanthine + NAD+ + H2O <=> Xanthine + NADH + H+ (R01768, EC 1.17.1.4). Catalysed by xanthine dehydrogenase small subunit: xdhA (HV822_08295); xanthine dehydrogenase large subunit: xdhB (HV822_08290).
7. Xanthine => Urate. Xanthine + NAD+ + H2O <=> Urate + NADH + H+ (R02103, EC 1.17.1.4). Catalysed by xanthine dehydrogenase small subunit: xdhA; xanthine dehydrogenase large subunit: xdhB.

Reaction sequence 6
1. IMP => N6-(1,2-Dicarboxyethyl)-AMP. GTP + IMP + L-Aspartate <=> GDP + Orthophosphate + N6-(1,2-Dicarboxyethyl)-AMP (R01135, EC 6.3.4.4). Catalysed by adenylosuccinate synthase: HV822_13960.
2. N6-(1,2-Dicarboxyethyl)-AMP => AMP. N6-(1,2-Dicarboxyethyl)-AMP <=> Fumarate + AMP (R01083, EC 4.3.2.2). Catalysed by adenylosuccinate lyase: purB (HV822_17390).
3. AMP <=> ADP. ATP + AMP <=> 2 ADP (R00127, EC 2.7.4.3). Catalysed by adenylate kinase: adk (HV822_13395).
4. ADP <=> ATP. ATP + NDP <=> ADP + Nucleoside triphosphate (R00331, EC 2.7.4.6). Catalysed by nucleoside-diphosphate kinase: ndk.

Reaction sequence 7
1. GMP => Guanosine. GMP + H2O <=> Guanosine + Orthophosphate (R01227, EC 3.1.3.5, 3.1.3.-). Catalysed by 5'-nucleotidase: HV822_00895; 5'/3'-nucleotidase: surE; GMP/IMP 5'-nucleotidase: yrfG.
2. Guanosine <=> Guanine. Guanosine + Orthophosphate <=> Guanine + alpha-D-Ribose 1-phosphate (R02147, EC 2.4.2.1). Catalysed by purine-nucleoside/S-methyl-5'-thioadenosine phosphorylase / adenosine deaminase: pgeF; purine/pyrimidine-nucleoside phosphorylase: HV822_00780.
3. Guanine => Xanthine. Guanine + H2O <=> Xanthine + Ammonia (R01676, EC 3.5.4.3). Catalysed by guanine deaminase: guaD (HV822_08270).
4. Xanthine => Urate. Reaction R02103 (xdhA, xdhB), as in step 7 of reaction sequence 5.

Further reactions
  AMP => Adenine. AMP + H2O <=> Adenine + D-Ribose 5-phosphate (R00182, EC 3.2.2.4). Catalysed by AMP nucleosidase: amn (HV822_10935); pyrimidine/purine-5'-nucleotide nucleosidase: ppnN (HV822_10625).
  Adenine <=> AMP. AMP + Diphosphate <=> Adenine + 5-Phospho-alpha-D-ribose 1-diphosphate (R00190, EC 2.4.2.7). Catalysed by adenine phosphoribosyltransferase: HV822_02325.
  Adenine => Hypoxanthine. Adenine + H2O <=> Hypoxanthine + Ammonia (R01244, EC 3.5.4.2). Catalysed by adenine deaminase: HV822_10130.
  Hypoxanthine => IMP. IMP + Diphosphate <=> Hypoxanthine + 5-Phospho-alpha-D-ribose 1-diphosphate (R01132, EC 2.4.2.8). Catalysed by hypoxanthine phosphoribosyltransferase: HV822_12330.
  dGTP => Deoxyguanosine. dGTP + H2O <=> Deoxyguanosine + Triphosphate (R01856, EC 3.1.5.1). Catalysed by dGTPase: HV822_00555.
  dGMP => Deoxyguanosine. dGMP + H2O <=> Deoxyguanosine + Orthophosphate (R01968, EC 3.1.3.5). Catalysed by 5'-nucleotidase: HV822_00895; 5'/3'-nucleotidase: surE.
  Guanine => GMP. GMP + Diphosphate <=> Guanine + 5-Phospho-alpha-D-ribose 1-diphosphate (R01229, EC 2.4.2.8). Catalysed by hypoxanthine phosphoribosyltransferase: HV822_12330.
  dGMP <=> dGDP. ATP + dGMP <=> ADP + dGDP (R02090, EC 2.7.4.8). Catalysed by guanylate kinase: gmk.
  CMP => Cytosine. CMP + H2O <=> Cytosine + D-Ribose 5-phosphate (R00510, EC 3.2.2.10). Catalysed by pyrimidine/purine-5'-nucleotide nucleosidase: ppnN.
  Cytosine => Uracil. Cytosine + H2O <=> Uracil + Ammonia (R00974, EC 3.5.4.1). Catalysed by cytosine/creatinine deaminase: codA (HV822_08580).
  Uracil => UMP. UMP + Diphosphate <=> Uracil + 5-Phospho-alpha-D-ribose 1-diphosphate (R00966, EC 2.4.2.9). Catalysed by uracil phosphoribosyltransferase: upp (HV822_12325); pyrimidine operon attenuation protein / uracil phosphoribosyltransferase: pyrR (HV822_09695).
  UMP => Uridine. UMP + H2O <=> Uridine + Orthophosphate (R00963, EC 3.1.3.5). Catalysed by 5'-nucleotidase: HV822_00895; 5'/3'-nucleotidase: surE.
  UMP => Uracil. UMP + H2O <=> Uracil + D-Ribose 5-phosphate (R12955, EC 3.2.2.10). Catalysed by pyrimidine/purine-5'-nucleotide nucleosidase: ppnN.
  Uridine <=> Uracil. Uridine + Orthophosphate <=> Uracil + alpha-D-Ribose 1-phosphate (R01876, EC 2.4.2.2). Catalysed by purine/pyrimidine-nucleoside phosphorylase: HV822_00780.
  CMP => Cytidine. CMP + H2O <=> Cytidine + Orthophosphate (R00511, EC 3.1.3.5). Catalysed by 5'-nucleotidase: HV822_00895; 5'/3'-nucleotidase: surE.
  CMP <=> CDP. ATP + CMP <=> ADP + CDP (R00512, EC 2.7.4.25). Catalysed by CMP/dCMP kinase: cmk (HV822_02640).
  Cytidine <=> Cytosine. Cytidine + Orthophosphate <=> Cytosine + alpha-D-Ribose 1-phosphate (R02296, EC 2.4.2.2). Catalysed by purine/pyrimidine-nucleoside phosphorylase: HV822_00780.
  dUMP => dUDP. ATP + dUMP <=> ADP + dUDP (R02098, EC 2.7.4.9). Catalysed by dTMP kinase: tmk.
  dUMP => Deoxyuridine. dUMP + H2O <=> Deoxyuridine + Orthophosphate (R02102, EC 3.1.3.5). Catalysed by 5'-nucleotidase: HV822_00895; 5'/3'-nucleotidase: surE.
  dCMP => Deoxycytidine. dCMP + H2O <=> Deoxycytidine + Orthophosphate (R01664, EC 3.1.3.5). Catalysed by 5'-nucleotidase: HV822_00895; 5'/3'-nucleotidase: surE.
  dCMP <=> dCDP. ATP + dCMP <=> ADP + dCDP (R01665, EC 2.7.4.25). Catalysed by CMP/dCMP kinase: cmk.
  dCTP => dUTP. dCTP + H2O <=> dUTP + Ammonia (R02325, EC 3.5.4.13). Catalysed by dCTP deaminase: dcd (HV822_02240).
  dTMP => Thymidine. dTMP + H2O <=> Thymidine + Orthophosphate (R01569, EC 3.1.3.5). Catalysed by 5'-nucleotidase: HV822_00895; 5'/3'-nucleotidase: surE.
  dTMP => Thymine. dTMP + H2O <=> Thymine + 2-Deoxy-D-ribose 1-phosphate (R12956, EC 3.2.2.10). Catalysed by pyrimidine/purine-5'-nucleotide nucleosidase: ppnN.
  Thymidine <=> Thymine. Thymidine + Orthophosphate <=> Thymine + 2-Deoxy-D-ribose 1-phosphate (R01570, EC 2.4.2.2). Catalysed by purine/pyrimidine-nucleoside phosphorylase: HV822_00780.
  dTTP => dTMP. dTTP + H2O <=> dTMP + Diphosphate (R11323, EC 3.6.1.9, 3.6.1.-). Catalysed by nucleoside triphosphate diphosphatase: mazG (HV822_13380); nucleoside triphosphate pyrophosphatase: HV822_12395.
  Adenosine <=> Adenine. Adenosine + Orthophosphate <=> Adenine + alpha-D-Ribose 1-phosphate (R01561, EC 2.4.2.1). Catalysed by purine-nucleoside/S-methyl-5'-thioadenosine phosphorylase / adenosine deaminase: pgeF; purine/pyrimidine-nucleoside phosphorylase: HV822_00780.
  Xanthine => Xanthosine 5'-phosphate. Xanthosine 5'-phosphate + Diphosphate <=> Xanthine + 5-Phospho-alpha-D-ribose 1-diphosphate (R02142, EC 2.4.2.8). Catalysed by hypoxanthine phosphoribosyltransferase: HV822_12330.
  Xanthosine 5'-phosphate => Xanthosine. Xanthosine 5'-phosphate + H2O <=> Xanthosine + Orthophosphate (R02719, EC 3.1.3.5). Catalysed by 5'-nucleotidase: HV822_00895; 5'/3'-nucleotidase: surE.
  Xanthosine <=> Xanthine. Xanthosine + Orthophosphate <=> Xanthine + alpha-D-Ribose 1-phosphate (R02297, EC 2.4.2.1). Catalysed by purine/pyrimidine-nucleoside phosphorylase: HV822_00780.
  ATP => AMP. ATP + H2O <=> AMP + Diphosphate (R00087, EC 3.6.1.9). Catalysed by nucleoside triphosphate diphosphatase: mazG.
  ATP => dATP. ATP + Formate <=> dATP + CO2 + H2O (R11634, EC 1.1.98.6). Catalysed by ribonucleoside-triphosphate reductase (formate): HV822_06205.
  GTP => GMP. GTP + H2O <=> GMP + Diphosphate (R00426, EC 3.6.1.9). Catalysed by nucleoside triphosphate diphosphatase: mazG.
  GTP => dGTP. GTP + Formate <=> dGTP + CO2 + H2O (R11633, EC 1.1.98.6). Catalysed by ribonucleoside-triphosphate reductase (formate): HV822_06205.
  UTP => UMP. UTP + H2O <=> UMP + Diphosphate (R00662, EC 3.6.1.9, 3.6.1.-). Catalysed by nucleoside triphosphate diphosphatase: mazG; nucleoside triphosphate pyrophosphatase: HV822_12395.
  UTP => dUTP. UTP + Formate <=> dUTP + CO2 + H2O (R11635, EC 1.1.98.6). Catalysed by ribonucleoside-triphosphate reductase (formate): HV822_06205.
  CTP => CMP. CTP + H2O <=> CMP + Diphosphate (R00515, EC 3.6.1.9, 3.6.1.-). Catalysed by nucleoside triphosphate diphosphatase: mazG; nucleoside triphosphate pyrophosphatase: HV822_12395.
  CTP => dCTP. CTP + Formate <=> dCTP + CO2 + H2O (R11636, EC 1.1.98.6). Catalysed by ribonucleoside-triphosphate reductase (formate): HV822_06205.
  XTP => Xanthosine 5'-phosphate. XTP + H2O <=> Xanthosine 5'-phosphate + Diphosphate (R02720, EC 3.6.1.66). Catalysed by XTP/dITP diphosphohydrolase: rdgB (HV822_09620).
  dIDP <=> dITP. ATP + dIDP <=> ADP + dITP (R03530, EC 2.7.4.6). Catalysed by nucleoside-diphosphate kinase: ndk.
  dITP => 2'-Deoxyinosine 5'-phosphate. dITP + H2O <=> 2'-Deoxyinosine 5'-phosphate + Diphosphate (R03531, EC 3.6.1.66). Catalysed by XTP/dITP diphosphohydrolase: rdgB.
  2'-Deoxyinosine 5'-phosphate => Deoxyinosine. 2'-Deoxyinosine 5'-phosphate + H2O <=> Deoxyinosine + Orthophosphate (R12958, EC 3.1.3.5). Catalysed by 5'-nucleotidase: HV822_00895; 5'/3'-nucleotidase: surE.
  IDP <=> ITP. ATP + IDP <=> ADP + ITP (R00722, EC 2.7.4.6). Catalysed by nucleoside-diphosphate kinase: ndk.
  dAMP <=> dADP. ATP + dAMP <=> ADP + dADP (R01547, EC 2.7.4.3). Catalysed by adenylate kinase: adk.
  dAMP => Deoxyadenosine. dAMP + H2O <=> Deoxyadenosine + Orthophosphate (R02088, EC 3.1.3.5). Catalysed by 5'-nucleotidase: HV822_00895; 5'/3'-nucleotidase: surE.

Name of this pathway: Nucleotide metabolism - Halopseudomonas maritima
KEGG pathway harr01232
Class: Pathway map

Modules complete in this genome
  Adenine ribonucleotide biosynthesis, IMP => ADP,ATP (M00049)
  Guanine ribonucleotide biosynthesis, IMP => GDP,GTP (M00050)
  Pyrimidine ribonucleotide biosynthesis, UMP => UDP/UTP,CDP/CTP (M00052)
  Deoxyribonucleotide biosynthesis, ADP/GDP/CDP/UDP => dATP/dGTP/dCTP/dUTP (M00053)
  Pyrimidine deoxyribonucleotide biosynthesis, UDP => dTTP (M00938)
  Guanine ribonucleotide degradation, GMP => Urate (M00959)
  Adenine ribonucleotide degradation, AMP => Urate (M00958)
